AGORA2 Escherichia coli H591: Glycerophospholipid metabolism (part 2 of 2)
Organism: Escherichia coli H591
203 reactions and 72 genes.

104. isotetradecanoyl-glycerol-3-phosphate O-acyltransferase, EC 2.3.1.15
   Glycerol 3-phosphate + H+ + fa1coa,Iso-C14:0 CoA Isotetradecanoyl-CoA → 1-isotetradecanoyl-sn-glycerol 3-phosphate (12-methyl-tridecanoyl, iso-C14) + CoA  (cytosol)
   Genes: (WP_001272796.1 or ECPG_RS02955) or (ECPG_RS07795 and ECPG_RS17865)

105. isotetradecanoyl-1-acylglycerol-3-phosphate O-acyltransferase, EC 2.3.1.51
   1-isotetradecanoyl-sn-glycerol 3-phosphate (12-methyl-tridecanoyl, iso-C14) + fa1coa,Iso-C14:0 CoA Isotetradecanoyl-CoA → CoA + H+ + 1,2-diisotetradecanoyl-sn-glycerol 3-phosphate (12-methyl-tridecanoyl, iso-C14)  (cytosol)
   Genes: WP_000965712.1 or ECPG_RS08015

106. isotetradecanoyl-phosphatidate cytidylyltransferase, EC 2.7.7.41
   CTP + H+ + 1,2-diisotetradecanoyl-sn-glycerol 3-phosphate (12-methyl-tridecanoyl, iso-C14) → CDP-1,2-diisotetradecanoylglycerol (12-methyl-tridecanoyl, iso-C14) + Diphosphate  (cytosol)
   Genes: WP_000922446.1 or ECPG_RS16265 or ECPG_RS00230

107. isotetradecanoyl-CDPdiacylglycerolsn-glycerol-3-phosphate 3-phosphatidyltransferase, EC 2.7.8.5
   CDP-1,2-diisotetradecanoylglycerol (12-methyl-tridecanoyl, iso-C14) + Glycerol 3-phosphate → CMP + H+ + Phosphatidylglycerophosphate (12-methyltridecanoyl, iso-C14)  (cytosol)
   Genes: ECPG_RS16270 or WP_001160187.1 or ECPG_RS13960

108. isotetradecanoyl-Phosphatidylglycerophosphate phosphohydrolase, EC 3.1.3.27
   H2O + Phosphatidylglycerophosphate (12-methyltridecanoyl, iso-C14) → Phosphatidylglycerol (12-methyltridecanoyl, iso-C14) + phosphate  (cytosol)
   Genes: (ECPG_RS21455 or WP_000154044.1) or (WP_001256538.1 or ECPG_RS17050)

109. isotetradecanoyl-CDPdiacylglycerol-serine O-phosphatidyltransferase, EC 2.7.8.8
   CDP-1,2-diisotetradecanoylglycerol (12-methyl-tridecanoyl, iso-C14) + L-serine → CMP + H+ + Phosphatidylserine (12-methyl-tridecanoyl, iso-C14)  (cytosol)
   Genes: ECPG_RS10320

110. isotetradecanoyl-phosphatidylserine decarboxylase, EC 4.1.1.65
   H+ + Phosphatidylserine (12-methyl-tridecanoyl, iso-C14) → CO2 + Phosphatidylethanolamine (12-methyl-tridecanoyl, iso-C14)  (cytosol)
   Genes: ECPG_RS02390

111. isopentadecanoyl-glycerol-3-phosphate O-acyltransferase, EC 2.3.1.15
   Glycerol 3-phosphate + H+ + fa3coa,Iso-C15:0 CoA Isopentadecanoyl-CoA → 1-isopentadecanoyl-sn-glycerol 3-phosphate (13-methyl-tetradecanoyl, iso-C15) + CoA  (cytosol)
   Genes: (WP_001272796.1 or ECPG_RS02955) or (ECPG_RS17865 and ECPG_RS07795)

112. isopentadecanoyl-1-acylglycerol-3-phosphate O-acyltransferase, EC 2.3.1.51
   1-isopentadecanoyl-sn-glycerol 3-phosphate (13-methyl-tetradecanoyl, iso-C15) + fa3coa,Iso-C15:0 CoA Isopentadecanoyl-CoA → CoA + H+ + 1,2-diisopentadecanoyl-sn-glycerol 3-phosphate (13-methyl-tetradecanoyl, iso-C15)  (cytosol)
   Genes: ECPG_RS08015 or WP_000965712.1

113. isopentadecanoyl-phosphatidate cytidylyltransferase, EC 2.7.7.41
   CTP + H+ + 1,2-diisopentadecanoyl-sn-glycerol 3-phosphate (13-methyl-tetradecanoyl, iso-C15) → CDP-1,2-diisopentadecanoylglycerol (13-methyl-tetradecanoyl, iso-C15) + Diphosphate  (cytosol)
   Genes: ECPG_RS16265 or WP_000922446.1 or ECPG_RS00230

114. isopentadecanoyl-CDPdiacylglycerolsn-glycerol-3-phosphate 3-phosphatidyltransferase, EC 2.7.8.5
   CDP-1,2-diisopentadecanoylglycerol (13-methyl-tetradecanoyl, iso-C15) + Glycerol 3-phosphate → CMP + H+ + Phosphatidylglycerophosphate (13-methyltetradecanoyl, iso-C15)  (cytosol)
   Genes: ECPG_RS13960 or WP_001160187.1 or ECPG_RS16270

115. isopentadecanoyl-Phosphatidylglycerophosphate phosphohydrolase, EC 3.1.3.27
   H2O + Phosphatidylglycerophosphate (13-methyltetradecanoyl, iso-C15) → Phosphatidylglycerol (13-methyltetradecanoyl, iso-C15) + phosphate  (cytosol)
   Genes: (ECPG_RS21455 or WP_000154044.1) or (WP_001256538.1 or ECPG_RS17050)

116. isopentadecanoyl-CDPdiacylglycerol-serine O-phosphatidyltransferase, EC 2.7.8.8
   CDP-1,2-diisopentadecanoylglycerol (13-methyl-tetradecanoyl, iso-C15) + L-serine → CMP + H+ + Phosphatidylserine (13-methyl-tetradecanoyl, iso-C15)  (cytosol)
   Genes: ECPG_RS10320

117. isopentadecanoyl-phosphatidylserine decarboxylase, EC 4.1.1.65
   H+ + Phosphatidylserine (13-methyl-tetradecanoyl, iso-C15) → CO2 + Phosphatidylethanolamine (13-methyl-tetradecanoyl, iso-C15)  (cytosol)
   Genes: ECPG_RS02390

118. isohexadecanoyl-glycerol-3-phosphate O-acyltransferase, EC 2.3.1.15
   Glycerol 3-phosphate + H+ + fa6coa,Iso-C16:0 CoA Isohexadecanoyl-CoA → 1-isohexadecanoyl-sn-glycerol 3-phosphate (14-methyl-pentadecanoyl, iso-C16) + CoA  (cytosol)
   Genes: (WP_001272796.1 or ECPG_RS02955) or (ECPG_RS07795 and ECPG_RS17865)

119. isohexadecanoyl-1-acylglycerol-3-phosphate O-acyltransferase, EC 2.3.1.51
   1-isohexadecanoyl-sn-glycerol 3-phosphate (14-methyl-pentadecanoyl, iso-C16) + fa6coa,Iso-C16:0 CoA Isohexadecanoyl-CoA → CoA + H+ + 1,2-diisohexadecanoyl-sn-glycerol 3-phosphate (14-methyl-pentadecanoyl, iso-C16)  (cytosol)
   Genes: WP_000965712.1 or ECPG_RS08015

120. isohexadecanoyl-phosphatidate cytidylyltransferase, EC 2.7.7.41
   CTP + H+ + 1,2-diisohexadecanoyl-sn-glycerol 3-phosphate (14-methyl-pentadecanoyl, iso-C16) → CDP-1,2-diisohexadecanoylglycerol (14-methyl-pentadecanoyl, iso-C16) + Diphosphate  (cytosol)
   Genes: ECPG_RS00230 or ECPG_RS16265 or WP_000922446.1

121. isohexadecanoyl-CDPdiacylglycerolsn-glycerol-3-phosphate 3-phosphatidyltransferase, EC 2.7.8.5
   CDP-1,2-diisohexadecanoylglycerol (14-methyl-pentadecanoyl, iso-C16) + Glycerol 3-phosphate → CMP + H+ + Phosphatidylglycerophosphate (14-methylpentadecanoyl, iso-C16)  (cytosol)
   Genes: WP_001160187.1 or ECPG_RS13960 or ECPG_RS16270

122. isohexadecanoyl-Phosphatidylglycerophosphate phosphohydrolase, EC 3.1.3.27
   H2O + Phosphatidylglycerophosphate (14-methylpentadecanoyl, iso-C16) → Phosphatidylglycerol (14-methylpentadecanoyl, iso-C16) + phosphate  (cytosol)
   Genes: (WP_000154044.1 or ECPG_RS21455) or (WP_001256538.1 or ECPG_RS17050)

123. isohexadecanoyl-CDPdiacylglycerol-serine O-phosphatidyltransferase, EC 2.7.8.8
   CDP-1,2-diisohexadecanoylglycerol (14-methyl-pentadecanoyl, iso-C16) + L-serine → CMP + H+ + Phosphatidylserine (14-methyl-pentadecanoyl, iso-C16)  (cytosol)
   Genes: ECPG_RS10320

124. isohexadecanoyl-phosphatidylserine decarboxylase, EC 4.1.1.65
   H+ + Phosphatidylserine (14-methyl-pentadecanoyl, iso-C16) → CO2 + Phosphatidylethanolamine (14-methyl-pentadecanoyl, iso-C16)  (cytosol)
   Genes: ECPG_RS02390

125. isoheptadecanoyl-glycerol-3-phosphate O-acyltransferase, EC 2.3.1.15
   Glycerol 3-phosphate + fa11coa, Iso-C17:0 CoA Isoheptadecanoyl-CoA → 1-isoheptadecanoyl-sn-glycerol 3-phosphate (15-methyl-hexadecanoyl, iso-C17) + CoA  (cytosol)
   Genes: (ECPG_RS02955 or WP_001272796.1) or (ECPG_RS07795 and ECPG_RS17865)

126. isoheptadecanoyl-1-acylglycerol-3-phosphate O-acyltransferase, EC 2.3.1.51
   1-isoheptadecanoyl-sn-glycerol 3-phosphate (15-methyl-hexadecanoyl, iso-C17) + fa11coa, Iso-C17:0 CoA Isoheptadecanoyl-CoA → CoA + 1,2-diisoheptadecanoyl-sn-glycerol 3-phosphate (15-methyl-hexadecanoyl, iso-C17)  (cytosol)
   Genes: ECPG_RS08015 or WP_000965712.1

127. isoheptadecanoyl-phosphatidate cytidylyltransferase, EC 2.7.7.41
   CTP + H+ + 1,2-diisoheptadecanoyl-sn-glycerol 3-phosphate (15-methyl-hexadecanoyl, iso-C17) → CDP-1,2-diisoheptadecanoylglycerol (15-methyl-hexadecanoyl, iso-C17) + Diphosphate  (cytosol)
   Genes: WP_000922446.1 or ECPG_RS16265 or ECPG_RS00230

128. isoheptadecanoyl-CDPdiacylglycerolsn-glycerol-3-phosphate 3-phosphatidyltransferase, EC 2.7.8.5
   CDP-1,2-diisoheptadecanoylglycerol (15-methyl-hexadecanoyl, iso-C17) + Glycerol 3-phosphate → CMP + H+ + Phosphatidylglycerophosphate (15-methyl-hexadecanoyl, iso-C17)  (cytosol)
   Genes: ECPG_RS16270 or WP_001160187.1 or ECPG_RS13960

129. isoheptadecanoyl-Phosphatidylglycerophosphate phosphohydrolase, EC 3.1.3.27
   H2O + Phosphatidylglycerophosphate (15-methyl-hexadecanoyl, iso-C17) → Phosphatidylglycerol (15-methyl-hexadecanoyl, iso-C17) + phosphate  (cytosol)
   Genes: (ECPG_RS21455 or WP_000154044.1) or (ECPG_RS17050 or WP_001256538.1)

130. isoheptadecanoyl-CDPdiacylglycerol-serine O-phosphatidyltransferase, EC 2.7.8.8
   CDP-1,2-diisoheptadecanoylglycerol (15-methyl-hexadecanoyl, iso-C17) + L-serine → CMP + H+ + Phosphatidylserine (15-methyl-hexadecanoyl, iso-C17)  (cytosol)
   Genes: ECPG_RS10320

131. isoheptadecanoyl-phosphatidylserine decarboxylase, EC 4.1.1.65
   H+ + Phosphatidylserine (15-methyl-hexadecanoyl, iso-C17) → CO2 + Phosphatidylethanolamine (15-methyl-hexadecanoyl, iso-C17)  (cytosol)
   Genes: ECPG_RS02390

132. Glycerol-3-Phosphate Dehydrogenase (NAD), EC 1.1.1.94
   Glycerol 3-phosphate + NAD+ ⇌ Dihydroxyacetone phosphate + H+ + NADH  (cytosol)
   Genes: ECPG_RS05170 or ECPG_RS05170

133. Alkaline Phosphatase, EC 3.1.3.1
   Dihydroxyacetone phosphate + H2O → glycerone + phosphate  (cytosol)
   Genes: WP_001316901.1 or ECPG_RS21620

134. Acyl-CoA:glycerone-phosphate O-acyltransferase
   Acyl coenzyme A + Dihydroxyacetone phosphate ⇌ 1-acylglycerone 3-phosphate(2-) + CoA + H+  (cytosol)
   Genes: ECPG_RS03105 or WP_001122789.1

135. glycerol-3-phosphate dehydrogenase (NADP), EC 1.1.1.94
   Glycerol 3-phosphate + NADP+ → Dihydroxyacetone phosphate + H+ + NADPH  (cytosol)
   Genes: ECPG_RS05170 or ECPG_RS05170

136. glycerol-3-phosphate dehydrogenase (ubiquinone-8), EC 1.1.99.5
   Glycerol 3-phosphate + Ubiquinone-8 → Dihydroxyacetone phosphate + Ubiquinol-8  (cytosol)
   Genes: WP_000448115.1

137. glycerol-3-phosphate dehydrogenase (menaquinone-8), EC 1.1.99.5
   Glycerol 3-phosphate + Menaquinone 8 → Dihydroxyacetone phosphate + Menaquinol 8  (cytosol)
   Genes: ECPG_RS06100 or ((WP_000857257.1 or ECPG_RS12165) and (WP_001209955.1 or ECPG_RS12160))

138. glycerol-3-phosphate dehydrogenase (demethylmenaquinone-8), EC 1.1.99.5
   2-Demethylmenaquinone 8 + Glycerol 3-phosphate → 2-Demethylmenaquinol 8 + Dihydroxyacetone phosphate  (cytosol)
   Genes: ECPG_RS06100 or ((ECPG_RS12160 or WP_001209955.1) and (ECPG_RS12165 or WP_000857257.1))

139. glycerol 3 phosphate dehydrogenase FAD irreversible
   FAD + Glycerol 3-phosphate → Dihydroxyacetone phosphate + FADH2  (cytosol)
   Genes: (WP_001209955.1 or ECPG_RS12160) or ECPG_RS06100 or (WP_000857257.1 or ECPG_RS12165) or WP_000448115.1

140. Phosphatidylserine syntase (n-C14:0), EC 2.7.8.8
   CDP-1,2-ditetradecanoylglycerol + L-serine → CMP + H+ + phosphatidylserine (ditetradecanoyl, n-C14:0)  (cytosol)
   Genes: ECPG_RS10320

141. Phosphatidylserine decarboxylase (n-C14:0), EC 4.1.1.65
   H+ + phosphatidylserine (ditetradecanoyl, n-C14:0) → CO2 + phosphatidylethanolamine (ditetradecanoyl, n-C14:0)  (cytosol)
   Genes: ECPG_RS02390

142. N-Acyl-L-amino-acid amidohydrolase
   N-Acyl-L-amino acid + H2O ⇌ R total + H+ + L-2-Amino acid  (cytosol)
   Genes: WP_001277801.1

143. 6-carboxyhexanoate-CoA ligase, EC 6.2.1.14
   ATP + CoA + Pimelate → AMP + Pimeloyl-CoA + Diphosphate  (cytosol)

144. diacylglycerol kinase (n-C12:0), EC 2.7.1.107
   1,2-Diacyl-sn-glycerol (didodecanoyl, n-C12:0) + ATP → ADP + H+ + 1,2-didodecanoyl-sn-glycerol 3-phosphate  (cytosol)
   Genes: WP_000002907.1 or ECPG_RS02950

145. diacylglycerol kinase (n-C14:0), EC 2.7.1.107
   1,2-Diacyl-sn-glycerol (ditetradecanoyl, n-C14:0) + ATP → ADP + H+ + 1,2-ditetradecanoyl-sn-glycerol 3-phosphate  (cytosol)
   Genes: WP_000002907.1 or ECPG_RS02950

146. diacylglycerol kinase (n-C14:1), EC 2.7.1.107
   1,2-Diacyl-sn-glycerol (ditetradec-7-enoyl, n-C14:1) + ATP → ADP + H+ + 1,2-ditetradec-7-enoyl-sn-glycerol 3-phosphate  (cytosol)
   Genes: WP_000002907.1 or ECPG_RS02950

147. diacylglycerol kinase (n-C16:0), EC 2.7.1.107
   1,2-Diacyl-sn-glycerol (dihexadecanoyl, n-C16:0) + ATP → ADP + H+ + 1,2-dihexadecanoyl-sn-glycerol 3-phosphate  (cytosol)
   Genes: WP_000002907.1 or ECPG_RS02950

148. diacylglycerol kinase (n-C16:1), EC 2.7.1.107
   1,2-Diacyl-sn-glycerol (dihexadec-9-enoyl, n-C16:1) + ATP → ADP + H+ + 1,2-dihexadec-9-enoyl-sn-glycerol 3-phosphate  (cytosol)
   Genes: WP_000002907.1 or ECPG_RS02950

149. diacylglycerol kinase (n-C18:0), EC 2.7.1.107
   1,2-Diacyl-sn-glycerol (dioctadecanoyl, n-C18:0) + ATP → ADP + H+ + 1,2-dioctadecanoyl-sn-glycerol 3-phosphate  (cytosol)
   Genes: WP_000002907.1 or ECPG_RS02950

150. diacylglycerol kinase (n-C18:1), EC 2.7.1.107
   1,2-Diacyl-sn-glycerol (dioctadec-11-enoyl, n-C18:1) + ATP → ADP + H+ + 1,2-dioctadec-11-enoyl-sn-glycerol 3-phosphate  (cytosol)
   Genes: WP_000002907.1 or ECPG_RS02950

151. Ethanolamine-Phosphate Cytidylyltransferase, EC 2.7.7.14
   (2-Aminoethyl)phosphonate + CTP + H+ → CMP-2-aminoethylphosphonate + Diphosphate  (cytosol)
   Genes: ECPG_RS20485

152. Glycerophosphodiester Phosphodiesterase (Glycerophosphocholine), EC 3.1.4.2, 3.1.4.46
   sn-Glycero-3-phosphocholine + H2O → Choline + Glycerol 3-phosphate + H+  (cytosol)
   Genes: (WP_000073609.1 or ECPG_RS05985 or WP_000779084.1) or ECPG_RS12180

153. Choline dehydrogenase (NADP)
   Choline + NADP+ ⇌ betaine aldehyde + H+ + NADPH  (cytosol)
   Genes: ECPG_RS15920 or ECPG_RS01840 or WP_001406584.1 or WP_000855625.1 or ECPG_RS05280 or ECPG_RS21880 or ECPG_RS17225

154. Phosphatidylcholine:Sterol O-Acyltransferase, EC 2.3.1.43
   cholesterol + Phosphatidylcholine → lysophosphatidylcholine + cholesterol ester  (cytosol)
   Genes: WP_000118822.1 or ECPG_RS19560 or WP_000524972.1

155. Lysolecithin 2,3-acylmutase
   2-Acyl-Sn-Glycero-3-Phosphocholine ⇌ lysophosphatidylcholine  (cytosol)
   Genes: ECPG_RS07195 or WP_000071134.1

156. anteisoheptadecanoyl-Diacylglycerol kinase, EC 2.7.1.107
   1,2-Dianteisoheptadecanoyl-sn-glycerol + ATP → ADP + H+ + 1,2-dianteisoheptadecanoyl-sn-glycerol 3-phosphate (14-methyl-hexadecanoyl, anteiso-C17)  (cytosol)
   Genes: ECPG_RS02950 or WP_000002907.1

157. anteisopentadecanoyl-Diacylglycerol kinase, EC 2.7.1.107
   1,2-Dianteisopentadecanoyl-sn-glycerol + ATP → ADP + H+ + 1,2-dianteisopentadecanoyl-sn-glycerol 3-phosphate (12-methyl-tetradecanoyl, anteiso-C15)  (cytosol)
   Genes: WP_000002907.1 or ECPG_RS02950

158. isoheptadecanoyl-Diacylglycerol kinase, EC 2.7.1.107
   1,2-Diisoheptadecanoyl-sn-glycerol + ATP → ADP + H+ + 1,2-diisoheptadecanoyl-sn-glycerol 3-phosphate (15-methyl-hexadecanoyl, iso-C17)  (cytosol)
   Genes: ECPG_RS02950 or WP_000002907.1

159. isohexadecanoyl-Diacylglycerol kinase, EC 2.7.1.107
   1,2-Diisohexadecanoyl-sn-glycerol + ATP → ADP + H+ + 1,2-diisohexadecanoyl-sn-glycerol 3-phosphate (14-methyl-pentadecanoyl, iso-C16)  (cytosol)
   Genes: ECPG_RS02950 or WP_000002907.1

160. isopentadecanoyl-Diacylglycerol kinase, EC 2.7.1.107
   1,2-Diisopentadecanoyl-sn-glycerol + ATP → ADP + H+ + 1,2-diisopentadecanoyl-sn-glycerol 3-phosphate (13-methyl-tetradecanoyl, iso-C15)  (cytosol)
   Genes: ECPG_RS02950 or WP_000002907.1

161. isotetradecanoyl-Diacylglycerol kinase, EC 2.7.1.107
   1,2-Diisotetradecanoyl-sn-glycerol + ATP → ADP + H+ + 1,2-diisotetradecanoyl-sn-glycerol 3-phosphate (12-methyl-tridecanoyl, iso-C14)  (cytosol)
   Genes: WP_000002907.1 or ECPG_RS02950

162. Lysophospholipase L1 (2-acylglycerophosphoethanolamine, n-C12:0), EC 3.1.1.5
   1-Acyl-sn-glycero-3-phosphoethanolamine (n-C12:0) + H2O → laurate + sn-Glycero-3-phosphoethanolamine + H+  (cytosol)
   Genes: WP_000487654.1 or ECPG_RS04060

163. Glycerophosphodiester phosphodiesterase (Glycerophosphoethanolamine), EC 3.1.4.46
   sn-Glycero-3-phosphoethanolamine + H2O → Ethanolamine + Glycerol 3-phosphate + H+  (cytosol)
   Genes: (WP_000073609.1 or ECPG_RS05985 or WP_000779084.1) or ECPG_RS12180

164. Lysophospholipase L1 (2-acylglycerophosphoethanolamine, n-C14:0), EC 3.1.1.5
   1-Acyl-sn-glycero-3-phosphoethanolamine (n-C14:0) + H2O → sn-Glycero-3-phosphoethanolamine + H+ + tetradecanoate (n-C14:0)  (cytosol)
   Genes: ECPG_RS04060 or WP_000487654.1

165. Lysophospholipase L1 (2-acylglycerophosphoethanolamine, n-C14:1), EC 3.1.1.5
   1-Acyl-sn-glycero-3-phosphoethanolamine (n-C14:1) + H2O → sn-Glycero-3-phosphoethanolamine + H+ + tetradecenoate (n-C14:1)  (cytosol)
   Genes: ECPG_RS04060 or WP_000487654.1

166. Lysophospholipase L1 (2-acylglycerophosphoethanolamine, n-C16:0), EC 3.1.1.5
   1-Acyl-sn-glycero-3-phosphoethanolamine (n-C16:0) + H2O → sn-Glycero-3-phosphoethanolamine + H+ + Hexadecanoate (n-C16:0)  (cytosol)
   Genes: WP_000487654.1 or ECPG_RS04060

167. Lysophospholipase L1 (2-acylglycerophosphoethanolamine, n-C16:1), EC 3.1.1.5
   1-Acyl-sn-glycero-3-phosphoethanolamine (n-C16:1) + H2O → sn-Glycero-3-phosphoethanolamine + H+ + Hexadecenoate (n-C16:1)  (cytosol)
   Genes: WP_000487654.1 or ECPG_RS04060

168. Lysophospholipase L1 (2-acylglycerophosphoethanolamine, n-C18:0), EC 3.1.1.5
   1-Acyl-sn-glycero-3-phosphoethanolamine (n-C18:0) + H2O → sn-Glycero-3-phosphoethanolamine + H+ + octadecanoate (n-C18:0)  (cytosol)
   Genes: ECPG_RS04060 or WP_000487654.1

169. Lysophospholipase L1 (2-acylglycerophosphoethanolamine, n-C18:1), EC 3.1.1.5
   1-Acyl-sn-glycero-3-phosphoethanolamine (n-C18:1) + H2O → sn-Glycero-3-phosphoethanolamine + H+ + octadecenoate (n-C18:1)  (cytosol)
   Genes: ECPG_RS04060 or WP_000487654.1

170. Lysophospholipase L1 (2-acylglycerophosphoglycerol, n-C12:0), EC 3.1.1.5
   1-Acyl-sn-glycero-3-phosphoglycerol (n-C12:0) + H2O → laurate + Glycerophosphoglycerol + H+  (cytosol)
   Genes: ECPG_RS04060 or WP_000487654.1

171. Glycerophosphodiester phosphodiesterase (Glycerophosphoglycerol), EC 3.1.4.46
   Glycerophosphoglycerol + H2O → Glycerol 3-phosphate + Glycerol + H+  (cytosol)
   Genes: (WP_000073609.1 or ECPG_RS05985 or WP_000779084.1) or ECPG_RS12180

172. Lysophospholipase L1 (2-acylglycerophosphoglycerol, n-C14:0), EC 3.1.1.5
   1-Acyl-sn-glycero-3-phosphoglycerol (n-C14:0) + H2O → Glycerophosphoglycerol + H+ + tetradecanoate (n-C14:0)  (cytosol)
   Genes: WP_000487654.1 or ECPG_RS04060

173. Lysophospholipase L1 (2-acylglycerophosphoglycerol, n-C14:1), EC 3.1.1.5
   1-Acyl-sn-glycero-3-phosphoglycerol (n-C14:1) + H2O → Glycerophosphoglycerol + H+ + tetradecenoate (n-C14:1)  (cytosol)
   Genes: ECPG_RS04060 or WP_000487654.1

174. Lysophospholipase L1 (2-acylglycerophosphoglycerol, n-C16:0), EC 3.1.1.5
   1-Acyl-sn-glycero-3-phosphoglycerol (n-C16:0) + H2O → Glycerophosphoglycerol + H+ + Hexadecanoate (n-C16:0)  (cytosol)
   Genes: ECPG_RS04060 or WP_000487654.1

175. Lysophospholipase L1 (2-acylglycerophosphoglycerol, n-C16:1), EC 3.1.1.5
   1-Acyl-sn-glycero-3-phosphoglycerol (n-C16:1) + H2O → Glycerophosphoglycerol + H+ + Hexadecenoate (n-C16:1)  (cytosol)
   Genes: WP_000487654.1 or ECPG_RS04060

176. Lysophospholipase L1 (2-acylglycerophosphoglycerol, n-C18:0), EC 3.1.1.5
   1-Acyl-sn-glycero-3-phosphoglycerol (n-C18:0) + H2O → Glycerophosphoglycerol + H+ + octadecanoate (n-C18:0)  (cytosol)
   Genes: ECPG_RS04060 or WP_000487654.1

177. Lysophospholipase L1 (2-acylglycerophosphoglycerol, n-C18:1), EC 3.1.1.5
   1-Acyl-sn-glycero-3-phosphoglycerol (n-C18:1) + H2O → Glycerophosphoglycerol + H+ + octadecenoate (n-C18:1)  (cytosol)
   Genes: WP_000487654.1 or ECPG_RS04060

178. Lysophospholipase L2 (2-acylglycerophosphotidate, n-C12:0), EC 3.1.1.5
   2-dodecanoyl-sn-glycerol 3-phosphate + H2O → laurate + Glycerol 3-phosphate + 2 H+  (cytosol)
   Genes: WP_000487654.1 or ECPG_RS04060

179. Lysophospholipase L2 (2-acylglycerophosphotidate, n-C14:0), EC 3.1.1.5
   2-tetradecanoyl-sn-glycerol 3-phosphate + H2O → Glycerol 3-phosphate + 2 H+ + tetradecanoate (n-C14:0)  (cytosol)
   Genes: ECPG_RS04060 or WP_000487654.1

180. Lysophospholipase L2 (2-acylglycerophosphotidate, n-C14:1), EC 3.1.1.5
   2-tetradec-7-enoyl-sn-glycerol 3-phosphate + H2O → Glycerol 3-phosphate + 2 H+ + tetradecenoate (n-C14:1)  (cytosol)
   Genes: ECPG_RS04060 or WP_000487654.1

181. Lysophospholipase L2 (2-acylglycerophosphotidate, n-C16:0), EC 3.1.1.5
   2-hexadecanoyl-sn-glycerol 3-phosphate + H2O → Glycerol 3-phosphate + 2 H+ + Hexadecanoate (n-C16:0)  (cytosol)
   Genes: WP_000487654.1 or ECPG_RS04060

182. Lysophospholipase L2 (2-acylglycerophosphotidate, n-C16:1), EC 3.1.1.5
   2-hexadec-9-enoyl-sn-glycerol 3-phosphate + H2O → Glycerol 3-phosphate + 2 H+ + Hexadecenoate (n-C16:1)  (cytosol)
   Genes: ECPG_RS04060 or WP_000487654.1

183. Lysophospholipase L2 (2-acylglycerophosphotidate, n-C18:0), EC 3.1.1.5
   2-octadecanoyl-sn-glycerol 3-phosphate + H2O → Glycerol 3-phosphate + 2 H+ + octadecanoate (n-C18:0)  (cytosol)
   Genes: ECPG_RS04060 or WP_000487654.1

184. Lysophospholipase L2 (2-acylglycerophosphotidate, n-C18:1), EC 3.1.1.5
   2-octadec-11-enoyl-sn-glycerol 3-phosphate + H2O → Glycerol 3-phosphate + 2 H+ + octadecenoate (n-C18:1)  (cytosol)
   Genes: WP_000487654.1 or ECPG_RS04060

185. Lysophospholipase L2 (2-acylglycerophosphoethanolamine, n-C12:0), EC 3.1.1.5
   2-Acyl-sn-glycero-3-phosphoethanolamine (n-C12:0) + H2O → laurate + sn-Glycero-3-phosphoethanolamine + H+  (cytosol)
   Genes: ECPG_RS04060 or WP_000487654.1

186. Lysophospholipase L2 (2-acylglycerophosphoethanolamine, n-C14:0), EC 3.1.1.5
   2-Acyl-sn-glycero-3-phosphoethanolamine (n-C14:0) + H2O → sn-Glycero-3-phosphoethanolamine + H+ + tetradecanoate (n-C14:0)  (cytosol)
   Genes: WP_000487654.1 or ECPG_RS04060

187. Lysophospholipase L2 (2-acylglycerophosphoethanolamine, n-C14:1), EC 3.1.1.5
   2-Acyl-sn-glycero-3-phosphoethanolamine (n-C14:1) + H2O → sn-Glycero-3-phosphoethanolamine + H+ + tetradecenoate (n-C14:1)  (cytosol)
   Genes: ECPG_RS04060 or WP_000487654.1

188. Lysophospholipase L2 (2-acylglycerophosphoethanolamine, n-C16:0), EC 3.1.1.5
   2-Acyl-sn-glycero-3-phosphoethanolamine (n-C16:0) + H2O → sn-Glycero-3-phosphoethanolamine + H+ + Hexadecanoate (n-C16:0)  (cytosol)
   Genes: WP_000487654.1 or ECPG_RS04060

189. Lysophospholipase L2 (2-acylglycerophosphoethanolamine, n-C16:1), EC 3.1.1.5
   2-Acyl-sn-glycero-3-phosphoethanolamine (n-C16:1) + H2O → sn-Glycero-3-phosphoethanolamine + H+ + Hexadecenoate (n-C16:1)  (cytosol)
   Genes: ECPG_RS04060 or WP_000487654.1

190. Lysophospholipase L2 (2-acylglycerophosphoethanolamine, n-C18:0), EC 3.1.1.5
   2-Acyl-sn-glycero-3-phosphoethanolamine (n-C18:0) + H2O → sn-Glycero-3-phosphoethanolamine + H+ + octadecanoate (n-C18:0)  (cytosol)
   Genes: WP_000487654.1 or ECPG_RS04060

191. Lysophospholipase L2 (2-acylglycerophosphoethanolamine, n-C18:1), EC 3.1.1.5
   2-Acyl-sn-glycero-3-phosphoethanolamine (n-C18:1) + H2O → sn-Glycero-3-phosphoethanolamine + H+ + octadecenoate (n-C18:1)  (cytosol)
   Genes: WP_000487654.1 or ECPG_RS04060

192. Lysophospholipase L2 (2-acylglycerophosphoglycerol, n-C12:0), EC 3.1.1.5
   2-Acyl-sn-glycero-3-phosphoglycerol (n-C12:0) + H2O → laurate + Glycerophosphoglycerol + H+  (cytosol)
   Genes: WP_000487654.1 or ECPG_RS04060

193. Lysophospholipase L2 (2-acylglycerophosphoglycerol, n-C14:0), EC 3.1.1.5
   2-Acyl-sn-glycero-3-phosphoglycerol (n-C14:0) + H2O → Glycerophosphoglycerol + H+ + tetradecanoate (n-C14:0)  (cytosol)
   Genes: ECPG_RS04060 or WP_000487654.1

194. Lysophospholipase L2 (2-acylglycerophosphoglycerol, n-C14:1), EC 3.1.1.5
   2-Acyl-sn-glycero-3-phosphoglycerol (n-C14:1) + H2O → Glycerophosphoglycerol + H+ + tetradecenoate (n-C14:1)  (cytosol)
   Genes: ECPG_RS04060 or WP_000487654.1

195. Lysophospholipase L2 (2-acylglycerophosphoglycerol, n-C16:0), EC 3.1.1.5
   2-Acyl-sn-glycero-3-phosphoglycerol (n-C16:0) + H2O → Glycerophosphoglycerol + H+ + Hexadecanoate (n-C16:0)  (cytosol)
   Genes: ECPG_RS04060 or WP_000487654.1

196. Lysophospholipase L2 (2-acylglycerophosphoglycerol, n-C16:1), EC 3.1.1.5
   2-Acyl-sn-glycero-3-phosphoglycerol (n-C16:1) + H2O → Glycerophosphoglycerol + H+ + Hexadecenoate (n-C16:1)  (cytosol)
   Genes: WP_000487654.1 or ECPG_RS04060

197. Lysophospholipase L2 (2-acylglycerophosphoglycerol, n-C18:0), EC 3.1.1.5
   2-Acyl-sn-glycero-3-phosphoglycerol (n-C18:0) + H2O → Glycerophosphoglycerol + H+ + octadecanoate (n-C18:0)  (cytosol)
   Genes: ECPG_RS04060 or WP_000487654.1

198. Lysophospholipase L2 (2-acylglycerophosphoglycerol, n-C18:1), EC 3.1.1.5
   2-Acyl-sn-glycero-3-phosphoglycerol (n-C18:1) + H2O → Glycerophosphoglycerol + H+ + octadecenoate (n-C18:1)  (cytosol)
   Genes: WP_000487654.1 or ECPG_RS04060

199. Serine-phosphoethanolamine ethanolaminephosphohydrolase
   H2O + Serine phosphoethanolamine ⇌ O-phosphonatoethanaminium(1-) + H+ + L-serine  (cytosol)
   Genes: ECPG_RS22790 or ECPG_RS07920

200. Phosphoethanolamine Cytidyltransferase, EC 2.7.7.14
   CTP + O-phosphonatoethanaminium(1-) + H+ → CDP-ethanolamine(1-) + Diphosphate  (cytosol)
   Genes: ECPG_RS20485

201. Alkyl Acylglycerol Phosphoethanolamine Transferase
   1-alkyl 2-acylglycerol + CDP-ethanolamine(1-) + H+ → 1-alkyl 2-acylglycerol 3-phosphoethanolamine + CMP + H2O  (cytosol)
   Genes: WP_000964127.1 or WP_000299839.1 or ECPG_RS0125375 or ECPG_RS00655

202. S-Adenosyl-L-Methionine:Ethanolamine-Phosphate N-Methyltransferase, EC 2.1.1.103
   S-Adenosyl-L-methionine + O-phosphonatoethanaminium(1-) ⇌ N-methylethanolaminium phosphate(1-) + S-Adenosyl-L-homocysteine + H+  (cytosol)
   Genes: WP_000139039.1

203. CTP:N-methylethanolamine-phosphate cytidylyltransferase
   N-methylethanolaminium phosphate(1-) + CTP + H+ ⇌ CDP-N-methylethanolamine + Diphosphate  (cytosol)
   Genes: WP_000246136.1 or ECPG_RS09630